alpha-tomatine degradation in an organism or community that the file does not name
Subsystem of B_thetaiotaomicron_VPI5482 (cumbof/muODE), a genome-scale metabolic model of an organism or community that the file does not name. It holds 15 reactions and 9 genes.

- H2O + CELB => 2 beta-D-Glucose in the cytosol. cellobiose glucohydrolase (EC 3.2.1.21), encoded by NC_004663_1_1823 or NC_004663_1_1825 or NC_004663_1_1920 or NC_004663_1_2917 or NC_004663_1_3078 or NC_004663_1_3384 or NC_004663_1_3400 or NC_004663_1_3660 or NC_004663_1_4833.
- H2O + CELB => 2 D-Glucose in the cytosol. cellobiose glucohydrolase (EC 3.2.1.21), encoded by NC_004663_1_1823 or NC_004663_1_1825 or NC_004663_1_1920 or NC_004663_1_2917 or NC_004663_1_3078 or NC_004663_1_3384 or NC_004663_1_3400 or NC_004663_1_3660 or NC_004663_1_4833.
- H2O + alpha-Methyl-D-glucoside <=> D-Glucose + Methanol in the cytosol. beta-glucosidase (methyl-alpha-D-glucoside) (EC 3.2.1.21), encoded by NC_004663_1_1823 or NC_004663_1_1825 or NC_004663_1_1920 or NC_004663_1_2917 or NC_004663_1_3078 or NC_004663_1_3384 or NC_004663_1_3400 or NC_004663_1_3660 or NC_004663_1_4833.
- H2O + beta-Methylglucoside <=> D-Glucose + Methanol in the cytosol. beta-glucosidase (EC 3.2.1.21), encoded by NC_004663_1_1823 or NC_004663_1_1825 or NC_004663_1_1920 or NC_004663_1_2917 or NC_004663_1_3078 or NC_004663_1_3384 or NC_004663_1_3400 or NC_004663_1_3660 or NC_004663_1_4833.
- H2O + beta-D-Glucosyl-2-coumarinate => D-Glucose + 2-Coumarinate in the cytosol. beta-D-Glucosyl-2-coumarinate glucohydrolase (EC 3.2.1.21), encoded by NC_004663_1_1823 or NC_004663_1_1825 or NC_004663_1_1920 or NC_004663_1_2917 or NC_004663_1_3078 or NC_004663_1_3384 or NC_004663_1_3400 or NC_004663_1_3660 or NC_004663_1_4833.
- H2O + D-Glucoside => D-Glucose + ROH in the cytosol. D-Glucoside glucohydrolase (EC 3.2.1.21), encoded by NC_004663_1_1823 or NC_004663_1_1825 or NC_004663_1_1920 or NC_004663_1_2917 or NC_004663_1_3078 or NC_004663_1_3384 or NC_004663_1_3400 or NC_004663_1_3660 or NC_004663_1_4833.
- H2O + Cyanoglycoside => D-Glucose + Cyanohydrin in the cytosol. Cyanoglycoside glucohydrolase (EC 3.2.1.21), encoded by NC_004663_1_1823 or NC_004663_1_1825 or NC_004663_1_1920 or NC_004663_1_2917 or NC_004663_1_3078 or NC_004663_1_3384 or NC_004663_1_3400 or NC_004663_1_3660 or NC_004663_1_4833.
- H2O + beta-Cellobiose => 2 beta-D-Glucose in the cytosol. cellobiose glucohydrolase (EC 3.2.1.21), encoded by NC_004663_1_1823 or NC_004663_1_1825 or NC_004663_1_1920 or NC_004663_1_2917 or NC_004663_1_3078 or NC_004663_1_3384 or NC_004663_1_3400 or NC_004663_1_3660 or NC_004663_1_4833.
- H2O + alpha-Cellobiose => 2 ALPHA-D-GLUCOSE in the cytosol. cellobiose glucohydrolase (EC 3.2.1.21), encoded by NC_004663_1_1823 or NC_004663_1_1825 or NC_004663_1_1920 or NC_004663_1_2917 or NC_004663_1_3078 or NC_004663_1_3384 or NC_004663_1_3400 or NC_004663_1_3660 or NC_004663_1_4833.
- H2O + Cyanoglycoside => beta-D-Glucose + Cyanohydrin in the cytosol. Cyanoglycoside glucohydrolase (EC 3.2.1.21), encoded by NC_004663_1_1823 or NC_004663_1_1825 or NC_004663_1_1920 or NC_004663_1_2917 or NC_004663_1_3078 or NC_004663_1_3384 or NC_004663_1_3400 or NC_004663_1_3660 or NC_004663_1_4833.
- H2O + Cyanoglycoside => Cyanohydrin + ALPHA-D-GLUCOSE in the cytosol. Cyanoglycoside glucohydrolase (EC 3.2.1.21), encoded by NC_004663_1_1823 or NC_004663_1_1825 or NC_004663_1_1920 or NC_004663_1_2917 or NC_004663_1_3078 or NC_004663_1_3384 or NC_004663_1_3400 or NC_004663_1_3660 or NC_004663_1_4833.
- H2O + beta-D-Glucosyl-2-coumarinate => beta-D-Glucose + 2-Coumarinate in the cytosol. beta-D-Glucosyl-2-coumarinate glucohydrolase (EC 3.2.1.21), encoded by NC_004663_1_1823 or NC_004663_1_1825 or NC_004663_1_1920 or NC_004663_1_2917 or NC_004663_1_3078 or NC_004663_1_3384 or NC_004663_1_3400 or NC_004663_1_3660 or NC_004663_1_4833.
- H2O + beta-D-Glucosyl-2-coumarinate => 2-Coumarinate + ALPHA-D-GLUCOSE in the cytosol. beta-D-Glucosyl-2-coumarinate glucohydrolase (EC 3.2.1.21), encoded by NC_004663_1_1823 or NC_004663_1_1825 or NC_004663_1_1920 or NC_004663_1_2917 or NC_004663_1_3078 or NC_004663_1_3384 or NC_004663_1_3400 or NC_004663_1_3660 or NC_004663_1_4833.
- H2O + Cellulose => beta-D-Glucose in the cytosol. 1,4-beta-D-Glucan glucohydrolase (EC 3.2.1.21), encoded by NC_004663_1_1823 or NC_004663_1_1825 or NC_004663_1_1920 or NC_004663_1_2917 or NC_004663_1_3078 or NC_004663_1_3384 or NC_004663_1_3400 or NC_004663_1_3660 or NC_004663_1_4833.
- 499 H2O + Cellulose-e0 => 500 D-Glucose in the extracellular space. Extracellular cellulose degradation (EC 3.2.1.21), encoded by NC_004663_1_1823 or NC_004663_1_1825 or NC_004663_1_1920 or NC_004663_1_2917 or NC_004663_1_3078 or NC_004663_1_3384 or NC_004663_1_3400 or NC_004663_1_3660 or NC_004663_1_4833.

Genes: NC_004663_1_1823, NC_004663_1_1825, NC_004663_1_1920, NC_004663_1_2917, NC_004663_1_3078, NC_004663_1_3384, NC_004663_1_3400, NC_004663_1_3660, NC_004663_1_4833